Path2Models BMID000000141806: Lysine biosynthesis
Organism: Parachlamydia acanthamoebae (strain UV7)
10 reactions and 9 genes.
The model assigns no subsystems; reactions are grouped by the KEGG pathway of their KEGG reaction, so a group may be only a fragment of its pathway. Arrows are two-way because the pipeline did not curate directions.

- ATP + L-aspartate(1-) <-> 4-phosphonato-L-aspartic acid(2-) + ADP in the intracellular. ATP:L-aspartate 4-phosphotransferase (EC 2.7.2.4), encoded by PUV_19520.
- H(+) + 4-phosphonato-L-aspartic acid(2-) + NADPH <-> L-aspartate 4-semialdehyde + NADP(+) + phosphate in the intracellular. L-Aspartate-4-semialdehyde:NADP+ oxidoreductase (phosphorylating) (EC 1.2.1.11), encoded by PUV_02310.
- pyruvate + L-aspartate 4-semialdehyde <-> H(+) + H2O + (4S)-4-hydroxy-2,3,4,5-tetrahydro-(2S)-dipicolinate in the intracellular. L-aspartate-4-semialdehyde hydro-lyase [adding pyruvate and cyclizing; (2S,4S)-4-hydroxy-2,3,4,5-tetrahydrodipicolinate-forming] (EC 4.3.3.-, 4.3.3.7), encoded by PUV_02320.
- H(+) + NADPH + (S)-2,3-dihydrodipicolinate <-> (S)-2,3,4,5-tetrahydrodipicolinate(2-) + NADP(+) in the intracellular. 2,3,4,5-Tetrahydrodipicolinate:NADP+ oxidoreductase (EC 1.3.1.26), encoded by PUV_02330.
- H(+) + H2O + (S)-2,3,4,5-tetrahydrodipicolinate(2-) + L-glutamate <-> 2-oxoglutarate + (2S,6S)-2,6-diaminopimelic acid dizwitterion in the intracellular. LL-2,6-diaminoheptanedioate:2-oxoglutarate aminotransferase (EC 2.6.1.83), encoded by PUV_02300.
- (2S,6S)-2,6-diaminopimelic acid dizwitterion <-> meso-2,6-diaminopimelic acid dizwitterion in the intracellular. LL-2,6-Diaminoheptanedioate 2-epimerase (EC 5.1.1.7), encoded by PUV_01550.
- H(+) + UDP-N-acetylmuramoyl-L-alanyl-D-gamma-glutamyl-meso-2,6-diaminoheptanedioate(4-) + ADP + phosphate <-> ATP + meso-2,6-diaminopimelic acid dizwitterion + UDP-N-acetylmuramoyl-L-alanyl-D-glutamate(4-) in the intracellular. UDP-N-acetylmuramoyl-L-alanyl-D-glutamate:(L)-meso-2,6-diaminoheptanedioate gamma-ligase (ADP-forming) (EC 6.3.2.13), encoded by PUV_19710.
- H(+) + NADH(2-) + (S)-2,3-dihydrodipicolinate <-> (S)-2,3,4,5-tetrahydrodipicolinate(2-) + NAD(+) in the intracellular. 2,3,4,5-Tetrahydrodipicolinate:NAD+ oxidoreductase (EC 1.3.1.26), encoded by PUV_02330.
- H(+) + UDP-N-acetylmuramoyl-L-alanyl-D-glutamyl-6-carboxy-L-lysyl-D-alanyl-D-alanine + ADP + phosphate <-> UDP-N-acetylmuramoyl-L-alanyl-D-gamma-glutamyl-meso-2,6-diaminoheptanedioate(4-) + ATP + D-alanyl-D-alanine in the intracellular. UDP-N-acetylmuramoyl-L-alanyl-D-glutamyl-meso-2,6-diaminoheptanedioate:D-alanyl-D-alanine ligase(ADP-forming) (EC 6.3.2.10, 6.3.2.15), encoded by PUV_08870.
- H2O + but-1-ene-1,2,4-tricarboxylate <-> (2R)-homocitrate in the intracellular. 2-Hydroxybutane-1,2,4-tricarboxylate hydro-lyase (EC 4.2.1.114, 4.2.1.36, 4.2.1.79), encoded by PUV_01700.